# Metabolic pathways - Staphylococcus aureus subsp. aureus COL (MRSA) (part 4 of 6)
KEGG pathway sac01100
Organism: Staphylococcus aureus subsp. aureus COL (MRSA) (Prokaryotes > Bacteria > Bacilli > Staphylococcus)
Genes are placed on KEGG's reference pathway by orthology. The organism may not use every step.

[Assimilatory nitrate reduction, nitrate => ammonia (module M00531, partly present)]
2) Nitrite <=> Ammonia. Ammonia + 3 NAD+ + 2 H2O <=> Nitrite + 3 NADH + 3 H+ (R00787, EC 1.7.1.4). Catalysed by nitrite reductase [NAD(P)H] small subunit: nirD (SACOL2397); nitrite reductase [NAD(P)H] large subunit: nirB (SACOL2398). Alternatively: Ammonia + 3 NADP+ + 2 H2O <=> Nitrite + 3 NADPH + 3 H+ (R00789, EC 1.7.1.4). Catalysed by nitrite reductase [NAD(P)H] small subunit: nirD; nitrite reductase [NAD(P)H] large subunit: nirB.

[Acylglycerol degradation (module M00098, partly present)]
1) Triacylglycerol <=> 1,2-Diacyl-sn-glycerol. Triacylglycerol + H2O <=> 1,2-Diacyl-sn-glycerol + Fatty acid (R02250, EC 3.1.1.3). Catalysed by triacylglycerol lipase: SACOL0317, geh (SACOL2694).
2) 1,2-Diacyl-sn-glycerol <=> 1-Acylglycerol. 1,2-Diacyl-sn-glycerol + H2O <=> 1-Acylglycerol + Fatty acid (R02687, EC 3.1.1.3). Catalysed by triacylglycerol lipase: SACOL0317, geh.
3) 1-Acylglycerol <=> Glycerol. Reaction R01351. No gene is listed for this step.

[Galactose degradation, Leloir pathway, galactose => alpha-D-glucose-1P (module M00632, partly present)]
1) D-Galactose <=> alpha-D-Galactose (R10619, EC 5.1.3.3). Catalysed by aldose 1-epimerase: galM (SACOL2332).
2) alpha-D-Galactose <=> alpha-D-Galactose 1-phosphate. Reaction R01092. No gene is listed for this step.
3) alpha-D-Galactose 1-phosphate + UDP-glucose <=> UDP-alpha-D-galactose + D-Glucose 1-phosphate. Reaction R00955. No gene is listed for this step.
4) UDP-alpha-D-galactose <=> UDP-glucose. UDP-glucose <=> UDP-alpha-D-galactose (R00291, EC 5.1.3.2). Catalysed by UDP-glucose 4-epimerase: SACOL0113.

[Further reactions]
- (S)-3-Hydroxyhexadecanoyl-CoA <=> 3-Oxopalmitoyl-CoA. (S)-3-Hydroxyhexadecanoyl-CoA + NAD+ <=> 3-Oxopalmitoyl-CoA + NADH + H+ (R04737, EC 1.1.1.35). Catalysed by 3-hydroxyacyl-CoA dehydrogenase: SACOL0212.
- 3-Oxopalmitoyl-CoA <=> Tetradecanoyl-CoA + Acetyl-CoA. Tetradecanoyl-CoA + Acetyl-CoA <=> CoA + 3-Oxopalmitoyl-CoA (R03991, EC 2.3.1.16). Catalysed by acetyl-CoA acyltransferase: SACOL0211.
- (S)-3-Hydroxytetradecanoyl-CoA <=> 3-Oxotetradecanoyl-CoA. (S)-3-Hydroxytetradecanoyl-CoA + NAD+ <=> 3-Oxotetradecanoyl-CoA + NADH (R04739, EC 1.1.1.35). Catalysed by 3-hydroxyacyl-CoA dehydrogenase: SACOL0212.
- 3-Oxotetradecanoyl-CoA <=> Lauroyl-CoA + Acetyl-CoA. Lauroyl-CoA + Acetyl-CoA <=> CoA + 3-Oxotetradecanoyl-CoA (R03858, EC 2.3.1.16). Catalysed by acetyl-CoA acyltransferase: SACOL0211.
- (S)-3-Hydroxydodecanoyl-CoA <=> 3-Oxododecanoyl-CoA. (S)-3-Hydroxydodecanoyl-CoA + NAD+ <=> 3-Oxododecanoyl-CoA + NADH + H+ (R04741, EC 1.1.1.35). Catalysed by 3-hydroxyacyl-CoA dehydrogenase: SACOL0212.
- 3-Oxododecanoyl-CoA <=> Decanoyl-CoA + Acetyl-CoA. Decanoyl-CoA + Acetyl-CoA <=> CoA + 3-Oxododecanoyl-CoA (R04742, EC 2.3.1.16). Catalysed by acetyl-CoA acyltransferase: SACOL0211.
- (S)-Hydroxydecanoyl-CoA <=> 3-Oxodecanoyl-CoA. (S)-Hydroxydecanoyl-CoA + NAD+ <=> 3-Oxodecanoyl-CoA + NADH + H+ (R04743, EC 1.1.1.35). Catalysed by 3-hydroxyacyl-CoA dehydrogenase: SACOL0212.
- 3-Oxodecanoyl-CoA <=> Octanoyl-CoA + Acetyl-CoA. Octanoyl-CoA + Acetyl-CoA <=> CoA + 3-Oxodecanoyl-CoA (R03778, EC 2.3.1.16). Catalysed by acetyl-CoA acyltransferase: SACOL0211.
- (S)-3-Hydroxyoctanoyl-CoA <=> 3-Oxooctanoyl-CoA. (S)-3-Hydroxyoctanoyl-CoA + NAD+ <=> 3-Oxooctanoyl-CoA + NADH + H+ (R04745, EC 1.1.1.35). Catalysed by 3-hydroxyacyl-CoA dehydrogenase: SACOL0212.
- 3-Oxooctanoyl-CoA <=> Hexanoyl-CoA + Acetyl-CoA. Hexanoyl-CoA + Acetyl-CoA <=> CoA + 3-Oxooctanoyl-CoA (R04747, EC 2.3.1.16). Catalysed by acetyl-CoA acyltransferase: SACOL0211.
- (S)-Hydroxyhexanoyl-CoA <=> 3-Oxohexanoyl-CoA. (S)-Hydroxyhexanoyl-CoA + NAD+ <=> 3-Oxohexanoyl-CoA + NADH + H+ (R04748, EC 1.1.1.35). Catalysed by 3-hydroxyacyl-CoA dehydrogenase: SACOL0212.
- 3-Oxohexanoyl-CoA <=> Butanoyl-CoA + Acetyl-CoA. Acetyl-CoA + Butanoyl-CoA <=> CoA + 3-Oxohexanoyl-CoA (R01177, EC 2.3.1.16, 2.3.1.9). Catalysed by acetyl-CoA C-acetyltransferase: SACOL0426, atoB; acetyl-CoA acyltransferase: SACOL0211.
- (S)-3-Hydroxybutanoyl-CoA <=> Acetoacetyl-CoA. (S)-3-Hydroxybutanoyl-CoA + NAD+ <=> Acetoacetyl-CoA + NADH + H+ (R01975, EC 1.1.1.35). Catalysed by 3-hydroxyacyl-CoA dehydrogenase: SACOL0212.
- Propenoyl-CoA <=> Propanoyl-CoA. Propanoyl-CoA + NADP+ <=> Propenoyl-CoA + NADPH + H+ (R00919, EC 1.3.1.-). Catalysed by acrylyl-CoA reductase (NADPH): SACOL2367.
- Catechol <=> 2-Hydroxymuconate semialdehyde. Catechol + Oxygen <=> 2-Hydroxymuconate semialdehyde (R00816, EC 1.13.11.2). Catalysed by catechol 2,3-dioxygenase: SACOL1207, SACOL2533.
- 2-Hydroxymuconate <=> gamma-Oxalocrotonate (R03966, EC 5.3.2.6). Catalysed by 4-oxalocrotonate tautomerase: dmpI (SACOL1399).
- Acetaldehyde <=> Acetyl-CoA. Acetaldehyde + CoA + NAD+ <=> Acetyl-CoA + NADH + H+ (R00228, EC 1.2.1.10). Catalysed by acetaldehyde dehydrogenase / alcohol dehydrogenase: SACOL0135.
- 4-Methylcatechol <=> 2-Hydroxy-5-methyl-cis,cis-muconic semialdehyde. 4-Methylcatechol + Oxygen <=> 2-Hydroxy-5-methyl-cis,cis-muconic semialdehyde (R05295, EC 1.13.11.2). Catalysed by catechol 2,3-dioxygenase: SACOL1207, SACOL2533.
- 2-Hydroxy-5-methyl-cis,cis-muconate <=> 2-Oxo-5-methyl-cis-muconate (R05389, EC 5.3.2.6). Catalysed by 4-oxalocrotonate tautomerase: dmpI.
- 3-Oxo-OPC8-CoA <=> OPC6-CoA. OPC6-CoA + Acetyl-CoA <=> CoA + 3-Oxo-OPC8-CoA (R07891, EC 2.3.1.16). Catalysed by acetyl-CoA acyltransferase: SACOL0211.
- 3-Oxo-OPC6-CoA <=> OPC4-CoA. OPC4-CoA + Acetyl-CoA <=> CoA + 3-Oxo-OPC6-CoA (R07895, EC 2.3.1.16). Catalysed by acetyl-CoA acyltransferase: SACOL0211.
- 3-Oxo-OPC4-CoA <=> (+)-7-Isojasmonic acid CoA. (+)-7-Isojasmonic acid CoA + Acetyl-CoA <=> CoA + 3-Oxo-OPC4-CoA (R07899, EC 2.3.1.16). Catalysed by acetyl-CoA acyltransferase: SACOL0211.
- Pyruvate <=> Oxaloacetate. ATP + Pyruvate + HCO3- <=> ADP + Orthophosphate + Oxaloacetate (R00344, EC 6.4.1.1). Catalysed by pyruvate carboxylase: pyc (SACOL1123).
- 2-Oxoglutarate <=> L-Glutamate. L-Glutamate + NADP+ + H2O <=> 2-Oxoglutarate + Ammonia + NADPH + H+ (R00248, EC 1.4.1.13). Catalysed by glutamate synthase (NADPH) large chain: gltB (SACOL0514); glutamate synthase (NADPH) small chain: gltD (SACOL0515).
- D-Erythrose 4-phosphate + Glycerone phosphate <=> Sedoheptulose 1,7-bisphosphate. Sedoheptulose 1,7-bisphosphate <=> Glycerone phosphate + D-Erythrose 4-phosphate (R01829, EC 4.1.2.13). Catalysed by fructose-bisphosphate aldolase, class I: fdaB; fructose-bisphosphate aldolase, class II: fbaA.
- 5'-Methylthioadenosine <=> 5-Methylthio-D-ribose. 5'-Methylthioadenosine + H2O <=> Adenine + 5-Methylthio-D-ribose (R01401, EC 3.2.2.9). Catalysed by adenosylhomocysteine nucleosidase: mtn.
- 5'-Methylthioadenosine <=> S-Methyl-5-thio-D-ribose 1-phosphate. 5'-Methylthioadenosine + Orthophosphate <=> Adenine + S-Methyl-5-thio-D-ribose 1-phosphate (R01402, EC 2.4.2.28). Catalysed by purine-nucleoside/S-methyl-5'-thioadenosine phosphorylase / adenosine deaminase: SACOL1200.
- CTP + D-Ribitol 5-phosphate <=> CDP-ribitol. CTP + D-Ribitol 5-phosphate <=> Diphosphate + CDP-ribitol (R02921, EC 2.7.7.40). Catalysed by D-ribitol-5-phosphate cytidylyltransferase: SACOL0236, SACOL0240.
- Glutaryl-CoA <=> Crotonoyl-CoA. Glutaryl-CoA + Electron-transferring flavoprotein <=> Crotonoyl-CoA + Reduced electron-transferring flavoprotein + CO2 (R02488, EC 1.3.8.6). Catalysed by glutaryl-CoA dehydrogenase: SACOL0213.
- Hydroxypyruvate <=> D-Glycerate. D-Glycerate + NAD+ <=> Hydroxypyruvate + NADH + H+ (R01388, EC 1.1.1.26). Catalysed by glyoxylate reductase: SACOL0932.
- D-Glycerate <=> 2-Phospho-D-glycerate. D-Glycerate + ATP <=> 2-Phospho-D-glycerate + ADP (R08572, EC 2.7.1.165). Catalysed by glycerate 2-kinase: SACOL0805, SACOL2435.
- 2-Phosphoglycolate <=> Glycolate. 2-Phosphoglycolate + H2O <=> Glycolate + Orthophosphate (R01334, EC 3.1.3.18). Catalysed by phosphoglycolate phosphatase: SACOL0602, SACOL0619.
- Uridine <=> alpha-D-Ribose 1-phosphate. Uridine + Orthophosphate <=> Uracil + alpha-D-Ribose 1-phosphate (R01876, EC 2.4.2.2). Catalysed by pyrimidine-nucleoside phosphorylase: pdp (SACOL2128).
- Guanosine <=> alpha-D-Ribose 1-phosphate. Guanosine + Orthophosphate <=> Guanine + alpha-D-Ribose 1-phosphate (R02147, EC 2.4.2.1). Catalysed by purine-nucleoside phosphorylase: deoD1 (SACOL0121), deoD2 (SACOL2130); purine-nucleoside/S-methyl-5'-thioadenosine phosphorylase / adenosine deaminase: SACOL1200.
- Adenylyl-[sulfur-carrier protein] <=> Thiocarboxy-[sulfur-carrier protein]. [Enzyme]-S-sulfanylcysteine + Adenylyl-[sulfur-carrier protein] + Reduced acceptor <=> AMP + Thiocarboxy-[sulfur-carrier protein] + [Enzyme]-cysteine + Acceptor (R07461, EC 2.8.1.4). Catalysed by tRNA uracil 4-sulfurtransferase: thiI (SACOL1764).
- 4-Amino-5-hydroxymethyl-2-methylpyrimidine diphosphate + 2-(2-Carboxy-4-methylthiazol-5-yl)ethyl phosphate <=> Thiamin monophosphate. 4-Amino-5-hydroxymethyl-2-methylpyrimidine diphosphate + 2-(2-Carboxy-4-methylthiazol-5-yl)ethyl phosphate <=> Thiamin monophosphate + Diphosphate + CO2 (R10712, EC 2.5.1.3). Catalysed by thiamine-phosphate pyrophosphorylase: thiE.
- 2-Methoxy-6-all-trans-polyprenyl-1,4-benzoquinol <=> 5-Methoxy-2-methyl-3-(all-trans-polyprenyl)benzene-1,4-diol. S-Adenosyl-L-methionine + 2-Methoxy-6-all-trans-polyprenyl-1,4-benzoquinol <=> S-Adenosyl-L-homocysteine + 5-Methoxy-2-methyl-3-(all-trans-polyprenyl)benzene-1,4-diol (R09737, EC 2.1.1.201). Catalysed by demethylmenaquinone methyltransferase / 2-methoxy-6-polyprenyl-1,4-benzoquinol methylase: SACOL1511.
- Xylitol <=> D-Xylulose. Xylitol + NAD+ <=> D-Xylulose + NADH + H+ (R01896, EC 1.1.1.14). Catalysed by L-iditol 2-dehydrogenase: gutB (SACOL0233), SACOL0235.
- N-Succinyl-LL-2,6-diaminoheptanedioate <=> LL-2,6-Diaminoheptanedioate. N-Succinyl-LL-2,6-diaminoheptanedioate + H2O <=> Succinate + LL-2,6-Diaminoheptanedioate (R02734, EC 3.5.1.18). Catalysed by succinyl-diaminopimelate desuccinylase: SACOL1801.
- 3-Oxoadipyl-CoA <=> Succinyl-CoA. Succinyl-CoA + Acetyl-CoA <=> CoA + 3-Oxoadipyl-CoA (R00829, EC 2.3.1.16). Catalysed by acetyl-CoA acyltransferase: SACOL0211.
- Nicotinate D-ribonucleotide <=> Deamino-NAD+. ATP + Nicotinate D-ribonucleotide <=> Diphosphate + Deamino-NAD+ (R03005, EC 2.7.7.18). Catalysed by nicotinate-nucleotide adenylyltransferase: nadD (SACOL1650).
- Deamino-NAD+ <=> NAD+. ATP + Deamino-NAD+ + Ammonia <=> AMP + Diphosphate + NAD+ (R00189, EC 6.3.1.5). Catalysed by NAD+ synthase: nadE (SACOL1974).
- L-Leucine <=> 4-Methyl-2-oxopentanoate. L-Leucine + 2-Oxoglutarate <=> 4-Methyl-2-oxopentanoate + L-Glutamate (R01090, EC 2.6.1.42). Catalysed by branched-chain amino acid aminotransferase: ilvE.
- 4-Methyl-2-oxopentanoate + Thiamin diphosphate <=> 3-Methyl-1-hydroxybutyl-ThPP + CO2 (R07601, EC 1.2.4.4). Catalysed by 2-oxoisovalerate dehydrogenase E1 component subunit alpha: SACOL1562; 2-oxoisovalerate dehydrogenase E1 component subunit beta: SACOL1561.
- 3-Methyl-1-hydroxybutyl-ThPP + Enzyme N6-(lipoyl)lysine <=> [Dihydrolipoyllysine-residue (2-methylpropanoyl)transferase] S-(3-methylbutanoyl)dihydrolipoyllysine + Thiamin diphosphate (R07602, EC 1.2.4.4). Catalysed by 2-oxoisovalerate dehydrogenase E1 component subunit alpha: SACOL1562; 2-oxoisovalerate dehydrogenase E1 component subunit beta: SACOL1561.
- [Dihydrolipoyllysine-residue (2-methylpropanoyl)transferase] S-(3-methylbutanoyl)dihydrolipoyllysine <=> 3-Methylbutanoyl-CoA + Enzyme N6-(dihydrolipoyl)lysine. 3-Methylbutanoyl-CoA + Enzyme N6-(dihydrolipoyl)lysine <=> CoA + [Dihydrolipoyllysine-residue (2-methylpropanoyl)transferase] S-(3-methylbutanoyl)dihydrolipoyllysine (R04097, EC 2.3.1.168). Catalysed by 2-oxoisovalerate dehydrogenase E2 component (dihydrolipoyl transacylase): SACOL1560.
- D-Fructose 6-phosphate <=> D-Mannose 6-phosphate. D-Mannose 6-phosphate <=> D-Fructose 6-phosphate (R00772, EC 5.3.1.8). Catalysed by mannose-6-phosphate isomerase: manA1 (SACOL2135), manA2 (SACOL2664).
- 4-(Cytidine 5'-diphospho)-2-C-methyl-D-erythritol <=> 2-Phospho-4-(cytidine 5'-diphospho)-2-C-methyl-D-erythritol. 4-(Cytidine 5'-diphospho)-2-C-methyl-D-erythritol + ATP <=> 2-Phospho-4-(cytidine 5'-diphospho)-2-C-methyl-D-erythritol + ADP (R05634, EC 2.7.1.148). Catalysed by 4-diphosphocytidyl-2-C-methyl-D-erythritol kinase: ispE (SACOL0538).
- Anthraniloyl-CoA <=> 2-Methylquinolin-4-ol. Anthraniloyl-CoA + 2 Malonyl-CoA <=> 2-Methylquinolin-4-ol + 3 CO2 + 3 CoA (R12049, EC 2.3.1.-). Catalysed by acyl carrier protein: acpP (SACOL1247).
- Indoleglycerol phosphate <=> Indole. Indoleglycerol phosphate <=> Indole + D-Glyceraldehyde 3-phosphate (R02340, EC 4.2.1.20). Catalysed by tryptophan synthase alpha chain: trpA; tryptophan synthase beta chain: trpB.
- Acetate <=> Acetyl-CoA. ATP + Acetate + CoA <=> AMP + Diphosphate + Acetyl-CoA (R00235, EC 6.2.1.1). Catalysed by acetyl-CoA synthetase: acs (SACOL1783), SACOL2624.
- 5,10-Methylenetetrahydrofolate <=> 5-Methyltetrahydrofolate. 5-Methyltetrahydrofolate + NAD+ <=> 5,10-Methylenetetrahydrofolate + NADH + H+ (R07168, EC 1.5.1.54). Catalysed by methionine synthase / methylenetetrahydrofolate reductase (NADH): SACOL0429.
- Adenosine <=> Inosine. Adenosine + H2O <=> Inosine + Ammonia (R01560, EC 3.5.4.4). Catalysed by purine-nucleoside/S-methyl-5'-thioadenosine phosphorylase / adenosine deaminase: SACOL1200.
- Inosine <=> Hypoxanthine. Inosine + Orthophosphate <=> Hypoxanthine + alpha-D-Ribose 1-phosphate (R01863, EC 2.4.2.1). Catalysed by purine-nucleoside phosphorylase: deoD1, deoD2; purine-nucleoside/S-methyl-5'-thioadenosine phosphorylase / adenosine deaminase: SACOL1200.
- Thiamin monophosphate <=> Thiamine. Thiamin monophosphate + H2O <=> Thiamine + Orthophosphate (R02135, EC 3.1.3.1, 3.1.3.100). Catalysed by alkaline phosphatase: SACOL2648; ribosome biogenesis GTPase / thiamine phosphate phosphatase: SACOL1234.
- Thiamine <=> Thiamin diphosphate. ATP + Thiamine <=> AMP + Thiamin diphosphate (R00619, EC 2.7.6.2). Catalysed by thiamine pyrophosphokinase: SACOL1236.
- UDP-N-acetyl-alpha-D-glucosamine <=> UDP-2-acetamido-4-dehydro-2,6-dideoxyglucose. UDP-N-acetyl-alpha-D-glucosamine <=> UDP-2-acetamido-4-dehydro-2,6-dideoxyglucose + H2O (R10266, EC 4.2.1.135). Catalysed by UDP-N-acetylglucosamine 4,6-dehydratase: cap5D (SACOL0139).
- 2-trans,6-trans-Farnesal <=> Farnesoic acid. 2-trans,6-trans-Farnesal + NAD+ + H2O <=> Farnesoic acid + NADH + H+ (R08146, EC 1.2.1.3). Catalysed by aldehyde dehydrogenase (NAD+): aldA1 (SACOL0154), SACOL2114.
- L-Threonine <=> 2-Oxobutanoate. L-Threonine <=> 2-Oxobutanoate + Ammonia (R00996, EC 4.3.1.19). Catalysed by threonine dehydratase: ilvA1 (SACOL1477), ilvA2 (SACOL2050).
- Pimelate <=> Pimeloyl-CoA. ATP + Pimelate + CoA <=> AMP + Diphosphate + Pimeloyl-CoA (R03209, EC 6.2.1.14). Catalysed by 6-carboxyhexanoate--CoA ligase: bioW (SACOL2424).
- 7,8-Dihydroneopterin 3'-triphosphate <=> 6-Pyruvoyltetrahydropterin. 7,8-Dihydroneopterin 3'-triphosphate <=> 6-Pyruvoyltetrahydropterin + Triphosphate (R04286, EC 4.2.3.12). Catalysed by 6-pyruvoyltetrahydropterin/6-carboxytetrahydropterin synthase: SACOL0771.
- Ammonia <=> L-Glutamine. ATP + L-Glutamate + Ammonia <=> ADP + Orthophosphate + L-Glutamine (R00253, EC 6.3.1.2). Catalysed by glutamine synthetase: femC (SACOL1329).
- L-Arginine <=> L-Ornithine + Urea. L-Arginine + H2O <=> L-Ornithine + Urea (R00551, EC 3.5.3.1). Catalysed by arginase: rocF (SACOL2154).
- O-Phospho-L-homoserine <=> L-Threonine. O-Phospho-L-homoserine + H2O <=> L-Threonine + Orthophosphate (R01466, EC 4.2.3.1). Catalysed by threonine synthase: thrC (SACOL1363).
- Ascorbate <=> L-Ascorbate 6-phosphate. Protein N(pi)-phospho-L-histidine + Ascorbate <=> Protein histidine + L-Ascorbate 6-phosphate (R07671, EC 2.7.1.194). Catalysed by ascorbate PTS system EIIA or EIIAB component: SACOL0402; ascorbate PTS system EIIB component: SACOL0401; ascorbate PTS system EIIC component: SACOL0400.
- L-Serine <=> Pyruvate. L-Serine <=> Pyruvate + Ammonia (R00220, EC 4.3.1.17, 4.3.1.19). Catalysed by L-serine dehydratase: sdaAA (SACOL2544), sdaAB (SACOL2545); threonine dehydratase: ilvA1, ilvA2.
- 3-Aminopropanal <=> beta-Alanine. 3-Aminopropanal + NAD+ + H2O <=> beta-Alanine + NADH + H+ (R00904, EC 1.2.1.3). Catalysed by aldehyde dehydrogenase (NAD+): aldA1, SACOL2114.
- 8-Amino-7-(carboxyamino)nonanoate <=> Dethiobiotin. 8-Amino-7-(carboxyamino)nonanoate + ATP <=> Dethiobiotin + ADP + Orthophosphate (R12934, EC 6.3.3.3). Catalysed by dethiobiotin synthetase: bioD.
- Decaprenol phosphate + UDP-N-acetyl-D-glucosamine <=> GlcNAc-pyrophosphoryldecaprenol. UDP-N-acetyl-D-glucosamine + Decaprenol phosphate <=> UMP + GlcNAc-pyrophosphoryldecaprenol (R12075, EC 2.7.8.35). Catalysed by UDP-GlcNAc:undecaprenyl-phosphate/decaprenyl-phosphate GlcNAc-1-phosphate transferase: SACOL0810.
- 1D-myo-Inositol 3-phosphate <=> myo-Inositol. 1D-myo-Inositol 3-phosphate + H2O <=> myo-Inositol + Orthophosphate (R01187, EC 3.1.3.25). Catalysed by myo-inositol-1(or 4)-monophosphatase: SACOL1116, SACOL2303.
- N4-Acetylaminobutanal <=> 4-Acetamidobutanoate. N4-Acetylaminobutanal + NAD+ + H2O <=> 4-Acetamidobutanoate + NADH + H+ (R05050, EC 1.2.1.3). Catalysed by aldehyde dehydrogenase (NAD+): aldA1, SACOL2114.
- Sulfite <=> Hydrogen sulfide. Hydrogen sulfide + 3 NADP+ + 3 H2O <=> Sulfite + 3 NADPH + 3 H+ (R00858, EC 1.8.1.2). Catalysed by sulfite reductase (NADPH) flavoprotein alpha-component: cysJ (SACOL2639).
- 1-Acyl-sn-glycerol 3-phosphate <=> Phosphatidate. Phosphatidate + CoA <=> 1-Acyl-sn-glycerol 3-phosphate + Acyl-CoA (R02241, EC 2.3.1.51). Catalysed by 1-acyl-sn-glycerol-3-phosphate acyltransferase: SACOL1776.
- [Lipoyl-carrier protein E2]-N6-octanoyl-L-lysine <=> Enzyme N6-(dihydrolipoyl)lysine. [Lipoyl-carrier protein E2]-N6-octanoyl-L-lysine + [Fe-S] cluster scaffold protein carrying a [4Fe-4S]2+ cluster + 2 S-Adenosyl-L-methionine + 2 Reduced [2Fe-2S] ferredoxin + 8 H+ <=> Enzyme N6-(dihydrolipoyl)lysine + [Fe-S] cluster scaffold protein + 2 Hydrogen sulfide + 4 Fe2+ + 2 L-Methionine + 2 5'-Deoxyadenosine + 2 Oxidized [2Fe-2S] ferredoxin (R12423, EC 2.8.1.8). Catalysed by lipoyl synthase: lipA.
- 2,5-Dioxopentanoate <=> 2-Oxoglutarate. 2,5-Dioxopentanoate + NADP+ + H2O <=> 2-Oxoglutarate + NADPH + H+ (R00264, EC 1.2.1.3). Catalysed by aldehyde dehydrogenase (NAD+): aldA1, SACOL2114.
- 3-Phospho-D-glycerate <=> 3-Phosphonooxypyruvate. 3-Phospho-D-glycerate + NAD+ <=> 3-Phosphonooxypyruvate + NADH + H+ (R01513, EC 1.1.1.95). Catalysed by D-3-phosphoglycerate dehydrogenase / 2-oxoglutarate reductase: serA (SACOL1773).
- 4-Aminobutanoate <=> Succinate semialdehyde. 4-Aminobutanoate + 2-Oxoglutarate <=> Succinate semialdehyde + L-Glutamate (R01648, EC 2.6.1.19). Catalysed by 4-aminobutyrate aminotransferase: SACOL2620.
- Phosphatidate <=> CDP-diacylglycerol. CTP + Phosphatidate <=> Diphosphate + CDP-diacylglycerol (R01799, EC 2.7.7.41). Catalysed by phosphatidate cytidylyltransferase: cdsA (SACOL1280).
- L-Arogenate <=> L-Phenylalanine. L-Arogenate <=> L-Phenylalanine + H2O + CO2 (R00691, EC 4.2.1.51). Catalysed by prephenate dehydratase: pheA.
- L-Glutamate 5-semialdehyde <=> L-Glutamate. L-Glutamate 5-semialdehyde + NADP+ + H2O <=> L-Glutamate + NADPH + H+ (R13148, EC 1.2.1.88). Catalysed by 1-pyrroline-5-carboxylate dehydrogenase: SACOL2569.
- Nitrate <=> Nitrite. Nitrate + Hydroquinone <=> Nitrite + Quinone + H2O (R09497, EC 1.7.5.1). Catalysed by nitrate reductase / nitrite oxidoreductase, alpha subunit: narG; nitrate reductase / nitrite oxidoreductase, beta subunit: narH; nitrate reductase gamma subunit: narI.
- D-Glucose 1-phosphate <=> D-Glucose 6-phosphate (R08639, EC 5.4.2.2). Catalysed by phosphoglucomutase: SACOL2501.
- Hexadecanoic acid <=> Palmitoyl-CoA. ATP + Hexadecanoic acid + CoA <=> AMP + Palmitoyl-CoA + Diphosphate (R01280, EC 6.2.1.3). Catalysed by long-chain-fatty-acid---CoA ligase: SACOL0214.
- D-Ribose 5-phosphate <=> 5-Phospho-alpha-D-ribose 1-diphosphate. ATP + D-Ribose 5-phosphate <=> AMP + 5-Phospho-alpha-D-ribose 1-diphosphate (R01049, EC 2.7.6.1). Catalysed by ribose-phosphate pyrophosphokinase: prsA (SACOL0544).
- D-Ribose 5-phosphate + D-Glyceraldehyde 3-phosphate + L-Glutamine <=> Pyridoxal phosphate. D-Ribose 5-phosphate + D-Glyceraldehyde 3-phosphate + L-Glutamine <=> Pyridoxal phosphate + L-Glutamate + 3 H2O + Orthophosphate (R10089, EC 4.3.3.6). Catalysed by pyridoxal 5'-phosphate synthase pdxS subunit: SACOL0564; pyridoxal 5'-phosphate synthase pdxT subunit: SACOL0565.
- 2-Oxoadipate <=> Glutaryl-CoA. 2-Oxoadipate + CoA + NAD+ <=> Glutaryl-CoA + CO2 + NADH + H+ (R01933, EC 1.2.1.-). Catalysed by dihydrolipoyl dehydrogenase: pdhD, lpdA; 2-oxoglutarate dehydrogenase E2 component (dihydrolipoamide succinyltransferase): sucB.
- Malonyl-[acyl-carrier protein] + Hexadecanoyl-[acp] <=> 3-Oxostearoyl-[acp]. Hexadecanoyl-[acp] + Malonyl-[acyl-carrier protein] <=> 3-Oxostearoyl-[acp] + Acyl-carrier protein + CO2 (R07762, EC 2.3.1.179). Catalysed by 3-oxoacyl-[acyl-carrier-protein] synthase II: fabF.
- 3-Oxostearoyl-[acp] <=> (3R)-3-Hydroxyoctadecanoyl-[acyl-carrier protein]. 3-Oxostearoyl-[acp] + NADPH + H+ <=> (3R)-3-Hydroxyoctadecanoyl-[acyl-carrier protein] + NADP+ (R07763, EC 1.1.1.100). Catalysed by 3-oxoacyl-[acyl-carrier protein] reductase: fabG1, SACOL1299.
- (3R)-3-Hydroxyoctadecanoyl-[acyl-carrier protein] <=> (2E)-Octadecenoyl-[acp]. (3R)-3-Hydroxyoctadecanoyl-[acyl-carrier protein] <=> (2E)-Octadecenoyl-[acp] + H2O (R07764, EC 2.3.1.-, 4.2.1.-). Catalysed by 3-hydroxyacyl-[acyl-carrier-protein] dehydratase: fabZ.
- (2E)-Octadecenoyl-[acp] <=> Octadecanoyl-[acyl-carrier protein]. (2E)-Octadecenoyl-[acp] + NADH + H+ <=> Octadecanoyl-[acyl-carrier protein] + NAD+ (R07765, EC 1.3.1.9). Catalysed by enoyl-[acyl-carrier protein] reductase I: fabI.
- Octanoic acid <=> [Lipoyl-carrier protein E2]-N6-octanoyl-L-lysine. ATP + Octanoic acid + Lipoyl-carrier protein E2 <=> [Lipoyl-carrier protein E2]-N6-octanoyl-L-lysine + AMP + Diphosphate (R12429, EC 6.3.1.20). Catalysed by lipoate---protein ligase: SACOL0398, SACOL1034.
- Retinol <=> Retinal. Retinol + NAD+ <=> Retinal + NADH + H+ (R02124, EC 1.1.1.1). Catalysed by alcohol dehydrogenase, propanol-preferring: SACOL0660.
- CoA <=> Acyl-carrier protein. CoA + Apo-[acyl-carrier protein] <=> Adenosine 3',5'-bisphosphate + Acyl-carrier protein (R01625, EC 2.7.8.7). Catalysed by holo-[acyl-carrier protein] synthase: acpS (SACOL2061).
- 3-Oxopropanoate <=> beta-Alanine. beta-Alanine + 2-Oxoglutarate <=> 3-Oxopropanoate + L-Glutamate (R00908, EC 2.6.1.19). Catalysed by 4-aminobutyrate aminotransferase: SACOL2620.
- Propanoyl-CoA <=> Propanoyl phosphate. Propanoyl-CoA + Orthophosphate <=> Propanoyl phosphate + CoA (R00921, EC 2.3.1.8). Catalysed by phosphate acetyltransferase: pta.
- Propanoyl-CoA <=> 2-Methylacetoacetyl-CoA. Propanoyl-CoA + Acetyl-CoA <=> CoA + 2-Methylacetoacetyl-CoA (R00927, EC 2.3.1.16). Catalysed by acetyl-CoA acyltransferase: SACOL0211.
- Propanoyl-CoA <=> Enzyme N6-(S-propyldihydrolipoyl)lysine. Propanoyl-CoA + Enzyme N6-(dihydrolipoyl)lysine <=> CoA + Enzyme N6-(S-propyldihydrolipoyl)lysine (R10998, EC 2.3.1.168). Catalysed by 2-oxoisovalerate dehydrogenase E2 component (dihydrolipoyl transacylase): SACOL1560.
- L-Glutamate <=> L-Glutamine. L-Glutamine + H2O <=> L-Glutamate + Ammonia (R00256, EC 3.5.1.2, 6.3.5.5). Catalysed by carbamoyl-phosphate synthase large subunit: carB; carbamoyl-phosphate synthase small subunit: carA; phosphoribosylformylglycinamidine synthase subunit PurQ / glutaminase: purQ.
- 2-Oxoglutaramate <=> 2-Oxoglutarate. 2-Oxoglutaramate + H2O <=> 2-Oxoglutarate + Ammonia (R00269, EC 3.5.1.3). Catalysed by omega-amidase: SACOL2021.
- L-Glutamate <=> D-Glutamate (R00260, EC 5.1.1.3). Catalysed by glutamate racemase: murI (SACOL1161).
- 2-Oxoglutarate <=> L-Glutamate. 2 L-Glutamate + NADP+ <=> L-Glutamine + 2-Oxoglutarate + NADPH + H+ (R00114, EC 1.4.1.13). Catalysed by glutamate synthase (NADPH) large chain: gltB; glutamate synthase (NADPH) small chain: gltD.
- L-Glutamate <=> (S)-1-Pyrroline-5-carboxylate. (S)-1-Pyrroline-5-carboxylate + NAD+ + 2 H2O <=> L-Glutamate + NADH + H+ (R00707, EC 1.2.1.88). Catalysed by 1-pyrroline-5-carboxylate dehydrogenase: SACOL2569.
- 2-Oxoglutarate <=> L-Glutamate. L-Glutamate + NAD+ + H2O <=> 2-Oxoglutarate + Ammonia + NADH + H+ (R00243, EC 1.4.1.2). Catalysed by glutamate dehydrogenase: gluD (SACOL0961).
- L-erythro-4-Hydroxyglutamate <=> L-1-Pyrroline-3-hydroxy-5-carboxylate. L-1-Pyrroline-3-hydroxy-5-carboxylate + NAD+ + 2 H2O <=> L-erythro-4-Hydroxyglutamate + NADH + H+ (R04444, EC 1.2.1.88). Catalysed by 1-pyrroline-5-carboxylate dehydrogenase: SACOL2569.
- L-erythro-4-Hydroxyglutamate <=> L-1-Pyrroline-3-hydroxy-5-carboxylate. L-1-Pyrroline-3-hydroxy-5-carboxylate + NADP+ + 2 H2O <=> L-erythro-4-Hydroxyglutamate + NADPH + H+ (R04445, EC 1.2.1.88). Catalysed by 1-pyrroline-5-carboxylate dehydrogenase: SACOL2569.
- L-erythro-4-Hydroxyglutamate <=> L-4-Hydroxyglutamate semialdehyde. L-erythro-4-Hydroxyglutamate + NADH + H+ <=> L-4-Hydroxyglutamate semialdehyde + NAD+ + H2O (R05051, EC 1.2.1.88). Catalysed by 1-pyrroline-5-carboxylate dehydrogenase: SACOL2569.
- (4R)-4-Hydroxy-2-oxoglutarate <=> L-erythro-4-Hydroxyglutamate. D-Aspartate + (4R)-4-Hydroxy-2-oxoglutarate <=> Oxaloacetate + L-erythro-4-Hydroxyglutamate (R05053, EC 2.6.1.21). Catalysed by D-alanine transaminase: dat (SACOL1800).
- Pyridoxine <=> Pyridoxine phosphate. ATP + Pyridoxine <=> ADP + Pyridoxine phosphate (R01909, EC 2.7.1.35). Catalysed by pyridoxine kinase: thiD1 (SACOL0626).
- Glycine <=> L-2-Amino-3-oxobutanoic acid. Acetyl-CoA + Glycine <=> CoA + L-2-Amino-3-oxobutanoic acid (R00371, EC 2.3.1.29). Catalysed by glycine C-acetyltransferase: SACOL0596.
- Glycine <=> L-Threonine. L-Threonine <=> Glycine + Acetaldehyde (R00751, EC 4.1.2.48). Catalysed by threonine aldolase: SACOL1349.
- Ammonia <=> Carbamoyl phosphate. ATP + Ammonia + HCO3- <=> ADP + Carbamoyl phosphate + H2O (R00150, EC 2.7.2.2). Catalysed by carbamate kinase: arcC1 (SACOL1182), arcC2 (SACOL2654).
- Acetate <=> Acetyl adenylate. ATP + Acetate <=> Diphosphate + Acetyl adenylate (R00316, EC 6.2.1.1). Catalysed by acetyl-CoA synthetase: acs, SACOL2624.
- Acetyl adenylate <=> Acetyl-CoA. Acetyl adenylate + CoA <=> AMP + Acetyl-CoA (R00236, EC 6.2.1.1). Catalysed by acetyl-CoA synthetase: acs, SACOL2624.
- Acetaldehyde <=> Acetate. Acetaldehyde + NAD+ + H2O <=> Acetate + NADH + H+ (R00710, EC 1.2.1.3). Catalysed by aldehyde dehydrogenase (NAD+): aldA1, SACOL2114.
- (S)-Lactate <=> Lactoyl-CoA. Lactoyl-CoA + Propanoate <=> (S)-Lactate + Propanoyl-CoA (R01449, EC 2.8.3.1). Catalysed by propionate CoA-transferase: SACOL0215.
- (R)-Lactate <=> Methylglyoxal. (R)-Lactate <=> Methylglyoxal + H2O (R09796, EC 4.2.1.130). Catalysed by D-lactate dehydratase / protein deglycase: SACOL0597.
- Pyruvate <=> Acetyl phosphate. Pyruvate + Orthophosphate + Oxygen <=> Acetyl phosphate + Hydrogen peroxide + CO2 (R00207, EC 1.2.3.3). Catalysed by pyruvate oxidase: SACOL2553.
- Acetyl phosphate <=> Acetate. Acetyl phosphate + H2O <=> Acetate + Orthophosphate (R00317, EC 3.6.1.7). Catalysed by acylphosphatase: SACOL1439.
- Pyruvate <=> Acetyl-CoA. Acetyl-CoA + Formate <=> CoA + Pyruvate (R00212, EC 2.3.1.54). Catalysed by formate C-acetyltransferase: pflB (SACOL0204).
- Pyruvate <=> (S)-Lactate. (S)-Lactate + NAD+ <=> Pyruvate + NADH + H+ (R00703, EC 1.1.1.27). Catalysed by L-lactate dehydrogenase: ldh1 (SACOL0222), ldh2 (SACOL2618).
- Pyruvate <=> (R)-Lactate. (R)-Lactate + NAD+ <=> Pyruvate + NADH + H+ (R00704, EC 1.1.1.28). Catalysed by D-lactate dehydrogenase: SACOL2535, SACOL2574.
- Pyruvate <=> L-Cysteine. L-Cysteine + H2O <=> Hydrogen sulfide + Pyruvate + Ammonia (R00782, EC 4.4.1.1, 4.4.1.13). Catalysed by cysteine-S-conjugate beta-lyase: SACOL0430; cystathionine gamma-lyase / homocysteine desulfhydrase: SACOL0503.
- L-Cystine <=> Thiocysteine. L-Cystine + H2O <=> Pyruvate + Ammonia + Thiocysteine (R02408, EC 4.4.1.1, 4.4.1.13). Catalysed by cysteine-S-conjugate beta-lyase: SACOL0430; cystathionine gamma-lyase / homocysteine desulfhydrase: SACOL0503.
- Pyruvate <=> D-Alanine. D-Alanine + 2-Oxoglutarate <=> Pyruvate + D-Glutamate (R01148, EC 2.6.1.21). Catalysed by D-alanine transaminase: dat.
- D-Alanine <=> D-Alanyl-D-alanine. ATP + 2 D-Alanine <=> ADP + Orthophosphate + D-Alanyl-D-alanine (R01150, EC 6.3.2.4). Catalysed by D-alanine-D-alanine ligase: SACOL2074.
- D-Alanine <=> O-D-Alanyl-poly(ribitol phosphate). ATP + D-Alanine + Poly(ribitol phosphate) <=> AMP + Diphosphate + O-D-Alanyl-poly(ribitol phosphate) (R02718, EC 6.1.1.13). Catalysed by D-alanine--poly(phosphoribitol) ligase subunit 1: dltA (SACOL0935); D-alanine--poly(phosphoribitol) ligase subunit 2: dltC (SACOL0937).
- Pyruvate <=> D-Alanine. D-Amino acid + Pyruvate <=> 2-Oxo acid + D-Alanine (R01344, EC 2.6.1.21). Catalysed by D-alanine transaminase: dat.
- L-Cysteine + [Enzyme]-cysteine <=> [Enzyme]-S-sulfanylcysteine. [Enzyme]-cysteine + L-Cysteine <=> [Enzyme]-S-sulfanylcysteine + L-Alanine (R07460, EC 2.8.1.7). Catalysed by cysteine desulfurase: SACOL1677, SACOL1765.
- Phosphoenolpyruvate <=> Pyruvate. Nucleoside triphosphate + Pyruvate <=> NDP + Phosphoenolpyruvate (R02320, EC 2.7.1.40). Catalysed by pyruvate kinase: pyk.
- Glyoxylate <=> Glycolate. Glycolate + NAD+ <=> Glyoxylate + NADH + H+ (R00717, EC 1.1.1.26). Catalysed by glyoxylate reductase: SACOL0932.
- 2-Oxoglutarate <=> Succinyl-CoA. 2-Oxoglutarate + CoA + NAD+ <=> Succinyl-CoA + CO2 + NADH + H+ (R08549, EC 1.2.1.105). Catalysed by 2-oxoglutarate dehydrogenase E1 component: sucA; dihydrolipoyl dehydrogenase: pdhD, lpdA; 2-oxoglutarate dehydrogenase E2 component (dihydrolipoamide succinyltransferase): sucB.
- D-Glutamate <=> D-Glutamine. D-Glutamine + H2O <=> D-Glutamate + Ammonia (R01579, EC 3.5.1.2). Catalysed by phosphoribosylformylglycinamidine synthase subunit PurQ / glutaminase: purQ.
- 2-Hydroxy-6-oxoocta-2,4,7-trienoate <=> 3-Vinylcatechol. 3-Vinylcatechol + Oxygen <=> 2-Hydroxy-6-oxoocta-2,4,7-trienoate (R05404, EC 1.13.11.2). Catalysed by catechol 2,3-dioxygenase: SACOL1207, SACOL2533.
